KBase model GCF_001499655.1: Cysteine and methionine metabolism
Organism: Candidatus Protochlamydia naegleriophila
5 reactions and 5 genes.
The model file names no subsystems; reactions are grouped by the subsystem or pathway that their identifiers have in BiGG, VMH, KEGG or MetaCyc, so a group may be only a fragment of its pathway.

reaction | equation | compartment | EC | gene rule | PMID
L-Cysteine hydrogen-sulfide-lyase (deaminating; pyruvate-forming) | H2O + L-Cysteine <=> NH3 + Pyruvate + H+ + H2S | cytosol | 4.1.99.1, 4.4.1.1, 4.4.1.28 | PNK_RS02555 and PNK_RS04770 | -
S-Adenosyl-L-homocysteine hydrolase | H2O + S-Adenosyl-homocysteine <=> Homocysteine + Adenosine | cytosol | 3.3.1.1 | PNK_RS03940 | -
5-Methyltetrahydrofolate:L-homocysteine S-methyltransferase | Homocysteine + 5-Methyltetrahydrofolate => L-Methionine + Tetrahydrofolate | cytosol | 2.1.1.13 | - | -
ATP:L-methionine S-adenosyltransferase | H2O + ATP + L-Methionine => Phosphate + PPi + S-Adenosyl-L-methionine + H+ | cytosol | 2.5.1.6 | PNK_RS11025 | -
L-methionine:oxidized-thioredoxin S-oxidoreductase | H2O + L-Methionine + trdox <=> L-Methionine S-oxide + trdrd | cytosol | 1.8.4.13, 1.8.4.14 | PNK_RS05320 | -